One subsystem of filtered-Reactions.tbl (DriesClose/Validation-PaRMMoSaHN), a genome-scale metabolic model of an organism or community that the file does not name: 3 reactions and 3 genes.

- 2 Acetyl-CoA ⇌ CoA + Acetoacetyl-CoA in the cytosol. Acetyl-CoA:acetyl-CoA C-acetyltransferase (EC 2.3.1.16, 2.3.1.9), encoded by MAHDIM_08525 or MAHDIM_10125. KEGG R00238; MetaNetX MNXR95194.
- Acetyl-CoA + Butyryl-CoA ⇌ CoA + 3-Oxohexanoyl-CoA in the cytosol. butanoyl-CoA:acetyl-CoA C-butanoyltransferase (EC 2.3.1.9, 2.3.1.16), encoded by MAHDIM_08525 or MAHDIM_10125. KEGG R01177; MetaNetX MNXR95196.
- ATP + Glycerate → H+ + ADP + 2-Phospho-D-glycerate in the cytosol. ATP:(R)-glycerate 2-phosphotransferase (EC 2.7.1.31), encoded by MAHDIM_05030. KEGG R08572; MetaNetX MNXR100329.

Genes: MAHDIM_08525, MAHDIM_10125, MAHDIM_05030

Subsystem: 2-deoxy-D-ribose degradation II